iML1515_TRBA (SchubertP/DeleteriousGenes): Reactions with no subsystem (part 57 of 92)
Organism: Escherichia coli str. K-12 substr. MG1655
7191 reactions and 153 genes.

reaction | equation | compartment | EC | gene rule | PMID
production reaction for b1919 (µmol) | 0.001 N-Formylmethionyl-tRNA + 0.657 GTP + 0.987 H2O + 0.04 L-Alanyl-tRNA(Ala) + 0.003 L-Cysteinyl-tRNA(Cys) + 0.015 L-Aspartyl-tRNA(Asp) + 0.024 L-Glutamyl-tRNA(Glu) + 0.011 L-Phenylalanyl-tRNA(Phe) + 0.03 Glycyl-tRNA(Gly) + 0.008 L-Histidyl-tRNA(His) + 0.018 L-Isoleucyl-tRNA(Ile) + 0.01 L-Lysine-tRNA (Lys) + 0.044 L-Leucyl-tRNA(Leu) + 0.007 L-Methionyl-tRNA (Met) + 0.013 L-Asparaginyl-tRNA(Asn) + 0.018 L-Prolyl-tRNA(Pro) + 0.011 L-Glutaminyl-tRNA(Gln) + 0.014 L-Arginyl-tRNA(Arg) + 0.013 L-Seryl-tRNA(Ser) + 0.017 L-Threonyl-tRNA(Thr) + 0.022 L-Valyl-tRNA(Val) + 0.001 L-Tryptophanyl-tRNA(Trp) + 0.009 L-Tyrosyl-tRNA(Tyr) + 0.001 Pyridoxal 5'-phosphate + 0.328 ATP → 0.008 TRNA(Met) + 0.001 L-Methionine + 0.001 Formate + 0.657 GDP + 0.985 Phosphate + 1.314 H+ + 0.04 TRNA(Ala) + 0.003 TRNA(Cys) + 0.015 TRNA(Asp) + 0.024 TRNA (Glu) + 0.011 TRNA(Phe) + 0.03 TRNA(Gly) + 0.008 TRNA(His) + 0.018 TRNA(Ile) + 0.01 TRNA(Lys) + 0.044 TRNA(Leu) + 0.013 TRNA Asn C10H17O10PR2 + 0.018 TRNA(Pro) + 0.011 TRNA(Gln) + 0.014 TRNA(Arg) + 0.013 TRNA(Ser) + 0.017 TRNA(Thr) + 0.022 TRNA(Val) + 0.001 TRNA(Trp) + 0.009 TRNA(Tyr) + 0.328 capacity pm_translation + 0.328 ADP + 0.0328 capacity pm_folding + macromolecule b1919 (P76316) | cytosol | - | - | -
production reaction for b1920 (µmol) | 0.001 N-Formylmethionyl-tRNA [cytosol] + 0.533 GTP [cytosol] + 1.865 H2O [cytosol] + 0.023 L-Alanyl-tRNA(Ala) [cytosol] + 0.023 L-Aspartyl-tRNA(Asp) [cytosol] + 0.015 L-Glutamyl-tRNA(Glu) [cytosol] + 0.008 L-Phenylalanyl-tRNA(Phe) [cytosol] + 0.026 Glycyl-tRNA(Gly) [cytosol] + 0.002 L-Histidyl-tRNA(His) [cytosol] + 0.009 L-Isoleucyl-tRNA(Ile) [cytosol] + 0.026 L-Lysine-tRNA (Lys) [cytosol] + 0.03 L-Leucyl-tRNA(Leu) [cytosol] + 0.006 L-Methionyl-tRNA (Met) [cytosol] + 0.008 L-Asparaginyl-tRNA(Asn) [cytosol] + 0.005 L-Prolyl-tRNA(Pro) [cytosol] + 0.012 L-Glutaminyl-tRNA(Gln) [cytosol] + 0.011 L-Arginyl-tRNA(Arg) [cytosol] + 0.012 L-Seryl-tRNA(Ser) [cytosol] + 0.017 L-Threonyl-tRNA(Thr) [cytosol] + 0.024 L-Valyl-tRNA(Val) [cytosol] + 0.003 L-Tryptophanyl-tRNA(Trp) [cytosol] + 0.006 L-Tyrosyl-tRNA(Tyr) [cytosol] + 1.33 ATP [cytosol] → 0.007 TRNA(Met) [cytosol] + 0.001 L-Methionine [cytosol] + 0.001 Formate [cytosol] + 0.533 GDP [cytosol] + 1.863 Phosphate [cytosol] + 2.13 H+ [cytosol] + 0.023 TRNA(Ala) [cytosol] + 0.023 TRNA(Asp) [cytosol] + 0.015 TRNA (Glu) [cytosol] + 0.008 TRNA(Phe) [cytosol] + 0.026 TRNA(Gly) [cytosol] + 0.002 TRNA(His) [cytosol] + 0.009 TRNA(Ile) [cytosol] + 0.026 TRNA(Lys) [cytosol] + 0.03 TRNA(Leu) [cytosol] + 0.008 TRNA Asn C10H17O10PR2 [cytosol] + 0.005 TRNA(Pro) [cytosol] + 0.012 TRNA(Gln) [cytosol] + 0.011 TRNA(Arg) [cytosol] + 0.012 TRNA(Ser) [cytosol] + 0.017 TRNA(Thr) [cytosol] + 0.024 TRNA(Val) [cytosol] + 0.003 TRNA(Trp) [cytosol] + 0.006 TRNA(Tyr) [cytosol] + 0.266 capacity pm_translation [cytosol] + 1.33 ADP [cytosol] + 0.0266 capacity pm_folding [cytosol] + 0.266 capacity pm_secretion [cytosol] + macromolecule b1920 (P0AEM9) [inner membrane] | several | - | - | -
production reaction for b1927 (µmol) | 0.001 N-Formylmethionyl-tRNA + 0.991 GTP + 1.488 H2O + 0.034 L-Alanyl-tRNA(Ala) + 0.007 L-Cysteinyl-tRNA(Cys) + 0.044 L-Aspartyl-tRNA(Asp) + 0.04 L-Glutamyl-tRNA(Glu) + 0.028 L-Phenylalanyl-tRNA(Phe) + 0.04 Glycyl-tRNA(Gly) + 0.014 L-Histidyl-tRNA(His) + 0.03 L-Isoleucyl-tRNA(Ile) + 0.02 L-Lysine-tRNA (Lys) + 0.034 L-Leucyl-tRNA(Leu) + 0.011 L-Methionyl-tRNA (Met) + 0.021 L-Asparaginyl-tRNA(Asn) + 0.023 L-Prolyl-tRNA(Pro) + 0.022 L-Glutaminyl-tRNA(Gln) + 0.02 L-Arginyl-tRNA(Arg) + 0.014 L-Seryl-tRNA(Ser) + 0.022 L-Threonyl-tRNA(Thr) + 0.035 L-Valyl-tRNA(Val) + 0.014 L-Tryptophanyl-tRNA(Trp) + 0.022 L-Tyrosyl-tRNA(Tyr) + 0.001 Calcium + 0.495 ATP → 0.012 TRNA(Met) + 0.001 L-Methionine + 0.001 Formate + 0.991 GDP + 1.486 Phosphate + 1.982 H+ + 0.034 TRNA(Ala) + 0.007 TRNA(Cys) + 0.044 TRNA(Asp) + 0.04 TRNA (Glu) + 0.028 TRNA(Phe) + 0.04 TRNA(Gly) + 0.014 TRNA(His) + 0.03 TRNA(Ile) + 0.02 TRNA(Lys) + 0.034 TRNA(Leu) + 0.021 TRNA Asn C10H17O10PR2 + 0.023 TRNA(Pro) + 0.022 TRNA(Gln) + 0.02 TRNA(Arg) + 0.014 TRNA(Ser) + 0.022 TRNA(Thr) + 0.035 TRNA(Val) + 0.014 TRNA(Trp) + 0.022 TRNA(Tyr) + 0.495 capacity pm_translation + 0.495 ADP + 0.0495 capacity pm_folding + macromolecule b1927 (P26612) | cytosol | - | - | -
production reaction for b1967 (µmol) | 0.001 N-Formylmethionyl-tRNA + 0.567 GTP + 0.852 H2O + 0.032 L-Alanyl-tRNA(Ala) + 0.002 L-Cysteinyl-tRNA(Cys) + 0.019 L-Aspartyl-tRNA(Asp) + 0.015 L-Glutamyl-tRNA(Glu) + 0.015 L-Phenylalanyl-tRNA(Phe) + 0.021 Glycyl-tRNA(Gly) + 0.011 L-Histidyl-tRNA(His) + 0.014 L-Isoleucyl-tRNA(Ile) + 0.018 L-Lysine-tRNA (Lys) + 0.027 L-Leucyl-tRNA(Leu) + 0.008 L-Methionyl-tRNA (Met) + 0.012 L-Asparaginyl-tRNA(Asn) + 0.019 L-Prolyl-tRNA(Pro) + 0.008 L-Glutaminyl-tRNA(Gln) + 0.007 L-Arginyl-tRNA(Arg) + 0.015 L-Seryl-tRNA(Ser) + 0.012 L-Threonyl-tRNA(Thr) + 0.013 L-Valyl-tRNA(Val) + 0.003 L-Tryptophanyl-tRNA(Trp) + 0.012 L-Tyrosyl-tRNA(Tyr) + 0.283 ATP → 0.009 TRNA(Met) + 0.001 L-Methionine + 0.001 Formate + 0.567 GDP + 0.85 Phosphate + 1.134 H+ + 0.032 TRNA(Ala) + 0.002 TRNA(Cys) + 0.019 TRNA(Asp) + 0.015 TRNA (Glu) + 0.015 TRNA(Phe) + 0.021 TRNA(Gly) + 0.011 TRNA(His) + 0.014 TRNA(Ile) + 0.018 TRNA(Lys) + 0.027 TRNA(Leu) + 0.012 TRNA Asn C10H17O10PR2 + 0.019 TRNA(Pro) + 0.008 TRNA(Gln) + 0.007 TRNA(Arg) + 0.015 TRNA(Ser) + 0.012 TRNA(Thr) + 0.013 TRNA(Val) + 0.003 TRNA(Trp) + 0.012 TRNA(Tyr) + 0.283 capacity pm_translation + 0.283 ADP + 0.0283 capacity pm_folding + macromolecule b1967 (P31658) | cytosol | - | - | -
production reaction for b1981 (µmol) | 0.001 N-Formylmethionyl-tRNA [cytosol] + 0.877 GTP [cytosol] + 1.317 H2O [cytosol] + 0.049 L-Alanyl-tRNA(Ala) [cytosol] + 0.005 L-Cysteinyl-tRNA(Cys) [cytosol] + 0.009 L-Aspartyl-tRNA(Asp) [cytosol] + 0.014 L-Glutamyl-tRNA(Glu) [cytosol] + 0.034 L-Phenylalanyl-tRNA(Phe) [cytosol] + 0.045 Glycyl-tRNA(Gly) [cytosol] + 0.005 L-Histidyl-tRNA(His) [cytosol] + 0.029 L-Isoleucyl-tRNA(Ile) [cytosol] + 0.008 L-Lysine-tRNA (Lys) [cytosol] + 0.056 L-Leucyl-tRNA(Leu) [cytosol] + 0.018 L-Methionyl-tRNA (Met) [cytosol] + 0.008 L-Asparaginyl-tRNA(Asn) [cytosol] + 0.015 L-Prolyl-tRNA(Pro) [cytosol] + 0.014 L-Glutaminyl-tRNA(Gln) [cytosol] + 0.022 L-Arginyl-tRNA(Arg) [cytosol] + 0.029 L-Seryl-tRNA(Ser) [cytosol] + 0.024 L-Threonyl-tRNA(Thr) [cytosol] + 0.03 L-Valyl-tRNA(Val) [cytosol] + 0.011 L-Tryptophanyl-tRNA(Trp) [cytosol] + 0.013 L-Tyrosyl-tRNA(Tyr) [cytosol] + 0.438 ATP [cytosol] → 0.019 TRNA(Met) [cytosol] + 0.001 L-Methionine [cytosol] + 0.001 Formate [cytosol] + 0.877 GDP [cytosol] + 1.315 Phosphate [cytosol] + 1.754 H+ [cytosol] + 0.049 TRNA(Ala) [cytosol] + 0.005 TRNA(Cys) [cytosol] + 0.009 TRNA(Asp) [cytosol] + 0.014 TRNA (Glu) [cytosol] + 0.034 TRNA(Phe) [cytosol] + 0.045 TRNA(Gly) [cytosol] + 0.005 TRNA(His) [cytosol] + 0.029 TRNA(Ile) [cytosol] + 0.008 TRNA(Lys) [cytosol] + 0.056 TRNA(Leu) [cytosol] + 0.008 TRNA Asn C10H17O10PR2 [cytosol] + 0.015 TRNA(Pro) [cytosol] + 0.014 TRNA(Gln) [cytosol] + 0.022 TRNA(Arg) [cytosol] + 0.029 TRNA(Ser) [cytosol] + 0.024 TRNA(Thr) [cytosol] + 0.03 TRNA(Val) [cytosol] + 0.011 TRNA(Trp) [cytosol] + 0.013 TRNA(Tyr) [cytosol] + 0.438 capacity pm_translation [cytosol] + 0.438 ADP [cytosol] + 0.0438 capacity pm_folding [cytosol] + macromolecule b1981 (P76350) [inner membrane] | several | - | - | -
production reaction for b1982 (µmol) | 0.001 N-Formylmethionyl-tRNA + 0.969 GTP + 1.455 H2O + 0.042 L-Alanyl-tRNA(Ala) + 0.005 L-Cysteinyl-tRNA(Cys) + 0.03 L-Aspartyl-tRNA(Asp) + 0.026 L-Glutamyl-tRNA(Glu) + 0.017 L-Phenylalanyl-tRNA(Phe) + 0.035 Glycyl-tRNA(Gly) + 0.016 L-Histidyl-tRNA(His) + 0.028 L-Isoleucyl-tRNA(Ile) + 0.012 L-Lysine-tRNA (Lys) + 0.049 L-Leucyl-tRNA(Leu) + 0.005 L-Methionyl-tRNA (Met) + 0.015 L-Asparaginyl-tRNA(Asn) + 0.03 L-Prolyl-tRNA(Pro) + 0.018 L-Glutaminyl-tRNA(Gln) + 0.034 L-Arginyl-tRNA(Arg) + 0.03 L-Seryl-tRNA(Ser) + 0.037 L-Threonyl-tRNA(Thr) + 0.026 L-Valyl-tRNA(Val) + 0.007 L-Tryptophanyl-tRNA(Trp) + 0.022 L-Tyrosyl-tRNA(Tyr) + 0.484 ATP → 0.006 TRNA(Met) + 0.001 L-Methionine + 0.001 Formate + 0.969 GDP + 1.453 Phosphate + 1.938 H+ + 0.042 TRNA(Ala) + 0.005 TRNA(Cys) + 0.03 TRNA(Asp) + 0.026 TRNA (Glu) + 0.017 TRNA(Phe) + 0.035 TRNA(Gly) + 0.016 TRNA(His) + 0.028 TRNA(Ile) + 0.012 TRNA(Lys) + 0.049 TRNA(Leu) + 0.015 TRNA Asn C10H17O10PR2 + 0.03 TRNA(Pro) + 0.018 TRNA(Gln) + 0.034 TRNA(Arg) + 0.03 TRNA(Ser) + 0.037 TRNA(Thr) + 0.026 TRNA(Val) + 0.007 TRNA(Trp) + 0.022 TRNA(Tyr) + 0.484 capacity pm_translation + 0.484 ADP + 0.0484 capacity pm_folding + macromolecule b1982 (P0AE12) | cytosol | - | - | -
production reaction for b1985 (µmol) | 0.001 N-Formylmethionyl-tRNA [cytosol] + 1.095 GTP [cytosol] + 1.644 H2O [cytosol] + 0.056 L-Alanyl-tRNA(Ala) [cytosol] + 0.008 L-Cysteinyl-tRNA(Cys) [cytosol] + 0.01 L-Aspartyl-tRNA(Asp) [cytosol] + 0.013 L-Glutamyl-tRNA(Glu) [cytosol] + 0.034 L-Phenylalanyl-tRNA(Phe) [cytosol] + 0.047 Glycyl-tRNA(Gly) [cytosol] + 0.008 L-Histidyl-tRNA(His) [cytosol] + 0.044 L-Isoleucyl-tRNA(Ile) [cytosol] + 0.017 L-Lysine-tRNA (Lys) [cytosol] + 0.069 L-Leucyl-tRNA(Leu) [cytosol] + 0.02 L-Methionyl-tRNA (Met) [cytosol] + 0.016 L-Asparaginyl-tRNA(Asn) [cytosol] + 0.021 L-Prolyl-tRNA(Pro) [cytosol] + 0.012 L-Glutaminyl-tRNA(Gln) [cytosol] + 0.027 L-Arginyl-tRNA(Arg) [cytosol] + 0.038 L-Seryl-tRNA(Ser) [cytosol] + 0.027 L-Threonyl-tRNA(Thr) [cytosol] + 0.049 L-Valyl-tRNA(Val) [cytosol] + 0.02 L-Tryptophanyl-tRNA(Trp) [cytosol] + 0.011 L-Tyrosyl-tRNA(Tyr) [cytosol] + 0.547 ATP [cytosol] → 0.021 TRNA(Met) [cytosol] + 0.001 L-Methionine [cytosol] + 0.001 Formate [cytosol] + 1.095 GDP [cytosol] + 1.642 Phosphate [cytosol] + 2.19 H+ [cytosol] + 0.056 TRNA(Ala) [cytosol] + 0.008 TRNA(Cys) [cytosol] + 0.01 TRNA(Asp) [cytosol] + 0.013 TRNA (Glu) [cytosol] + 0.034 TRNA(Phe) [cytosol] + 0.047 TRNA(Gly) [cytosol] + 0.008 TRNA(His) [cytosol] + 0.044 TRNA(Ile) [cytosol] + 0.017 TRNA(Lys) [cytosol] + 0.069 TRNA(Leu) [cytosol] + 0.016 TRNA Asn C10H17O10PR2 [cytosol] + 0.021 TRNA(Pro) [cytosol] + 0.012 TRNA(Gln) [cytosol] + 0.027 TRNA(Arg) [cytosol] + 0.038 TRNA(Ser) [cytosol] + 0.027 TRNA(Thr) [cytosol] + 0.049 TRNA(Val) [cytosol] + 0.02 TRNA(Trp) [cytosol] + 0.011 TRNA(Tyr) [cytosol] + 0.547 capacity pm_translation [cytosol] + 0.547 ADP [cytosol] + 0.0547 capacity pm_folding [cytosol] + macromolecule b1985 (P76352) [inner membrane] | several | - | - | -
production reaction for b1990 (µmol) | 0.001 N-Formylmethionyl-tRNA [cytosol] + 0.621 GTP [cytosol] + 2.173 H2O [cytosol] + 0.021 L-Alanyl-tRNA(Ala) [cytosol] + 0.002 L-Cysteinyl-tRNA(Cys) [cytosol] + 0.012 L-Aspartyl-tRNA(Asp) [cytosol] + 0.016 L-Glutamyl-tRNA(Glu) [cytosol] + 0.011 L-Phenylalanyl-tRNA(Phe) [cytosol] + 0.023 Glycyl-tRNA(Gly) [cytosol] + 0.004 L-Histidyl-tRNA(His) [cytosol] + 0.016 L-Isoleucyl-tRNA(Ile) [cytosol] + 0.007 L-Lysine-tRNA (Lys) [cytosol] + 0.025 L-Leucyl-tRNA(Leu) [cytosol] + 0.006 L-Methionyl-tRNA (Met) [cytosol] + 0.018 L-Asparaginyl-tRNA(Asn) [cytosol] + 0.028 L-Prolyl-tRNA(Pro) [cytosol] + 0.016 L-Glutaminyl-tRNA(Gln) [cytosol] + 0.024 L-Arginyl-tRNA(Arg) [cytosol] + 0.019 L-Seryl-tRNA(Ser) [cytosol] + 0.021 L-Threonyl-tRNA(Thr) [cytosol] + 0.026 L-Valyl-tRNA(Val) [cytosol] + 0.003 L-Tryptophanyl-tRNA(Trp) [cytosol] + 0.012 L-Tyrosyl-tRNA(Tyr) [cytosol] + 1.55 ATP [cytosol] → 0.007 TRNA(Met) [cytosol] + 0.001 L-Methionine [cytosol] + 0.001 Formate [cytosol] + 0.621 GDP [cytosol] + 2.171 Phosphate [cytosol] + 2.482 H+ [cytosol] + 0.021 TRNA(Ala) [cytosol] + 0.002 TRNA(Cys) [cytosol] + 0.012 TRNA(Asp) [cytosol] + 0.016 TRNA (Glu) [cytosol] + 0.011 TRNA(Phe) [cytosol] + 0.023 TRNA(Gly) [cytosol] + 0.004 TRNA(His) [cytosol] + 0.016 TRNA(Ile) [cytosol] + 0.007 TRNA(Lys) [cytosol] + 0.025 TRNA(Leu) [cytosol] + 0.018 TRNA Asn C10H17O10PR2 [cytosol] + 0.028 TRNA(Pro) [cytosol] + 0.016 TRNA(Gln) [cytosol] + 0.024 TRNA(Arg) [cytosol] + 0.019 TRNA(Ser) [cytosol] + 0.021 TRNA(Thr) [cytosol] + 0.026 TRNA(Val) [cytosol] + 0.003 TRNA(Trp) [cytosol] + 0.012 TRNA(Tyr) [cytosol] + 0.31 capacity pm_translation [cytosol] + 1.55 ADP [cytosol] + 0.031 capacity pm_folding [cytosol] + 0.31 capacity pm_secretion [cytosol] + macromolecule b1990 (P39176) [periplasm] | several | - | - | -
production reaction for b1991 (µmol) | 0.001 N-Formylmethionyl-tRNA + 0.719 GTP + 1.08 H2O + 0.049 L-Alanyl-tRNA(Ala) + 0.006 L-Cysteinyl-tRNA(Cys) + 0.015 L-Aspartyl-tRNA(Asp) + 0.018 L-Glutamyl-tRNA(Glu) + 0.003 L-Phenylalanyl-tRNA(Phe) + 0.038 Glycyl-tRNA(Gly) + 0.006 L-Histidyl-tRNA(His) + 0.027 L-Isoleucyl-tRNA(Ile) + 0.012 L-Lysine-tRNA (Lys) + 0.041 L-Leucyl-tRNA(Leu) + 0.014 L-Methionyl-tRNA (Met) + 0.018 L-Asparaginyl-tRNA(Asn) + 0.02 L-Prolyl-tRNA(Pro) + 0.01 L-Glutaminyl-tRNA(Gln) + 0.012 L-Arginyl-tRNA(Arg) + 0.018 L-Seryl-tRNA(Ser) + 0.017 L-Threonyl-tRNA(Thr) + 0.029 L-Valyl-tRNA(Val) + 0.001 L-Tryptophanyl-tRNA(Trp) + 0.005 L-Tyrosyl-tRNA(Tyr) + 0.359 ATP → 0.015 TRNA(Met) + 0.001 L-Methionine + 0.001 Formate + 0.719 GDP + 1.078 Phosphate + 1.438 H+ + 0.049 TRNA(Ala) + 0.006 TRNA(Cys) + 0.015 TRNA(Asp) + 0.018 TRNA (Glu) + 0.003 TRNA(Phe) + 0.038 TRNA(Gly) + 0.006 TRNA(His) + 0.027 TRNA(Ile) + 0.012 TRNA(Lys) + 0.041 TRNA(Leu) + 0.018 TRNA Asn C10H17O10PR2 + 0.02 TRNA(Pro) + 0.01 TRNA(Gln) + 0.012 TRNA(Arg) + 0.018 TRNA(Ser) + 0.017 TRNA(Thr) + 0.029 TRNA(Val) + 0.001 TRNA(Trp) + 0.005 TRNA(Tyr) + 0.359 capacity pm_translation + 0.359 ADP + 0.0359 capacity pm_folding + macromolecule b1991 (P36562) | cytosol | - | - | -
production reaction for b1992 (µmol) | 0.001 N-Formylmethionyl-tRNA + 0.495 GTP + 0.744 H2O + 0.029 L-Alanyl-tRNA(Ala) + 0.004 L-Cysteinyl-tRNA(Cys) + 0.008 L-Aspartyl-tRNA(Asp) + 0.008 L-Glutamyl-tRNA(Glu) + 0.013 L-Phenylalanyl-tRNA(Phe) + 0.028 Glycyl-tRNA(Gly) + 0.005 L-Histidyl-tRNA(His) + 0.015 L-Isoleucyl-tRNA(Ile) + 0.004 L-Lysine-tRNA (Lys) + 0.046 L-Leucyl-tRNA(Leu) + 0.01 L-Methionyl-tRNA (Met) + 0.001 L-Asparaginyl-tRNA(Asn) + 0.005 L-Prolyl-tRNA(Pro) + 0.005 L-Glutaminyl-tRNA(Gln) + 0.016 L-Arginyl-tRNA(Arg) + 0.013 L-Seryl-tRNA(Ser) + 0.012 L-Threonyl-tRNA(Thr) + 0.019 L-Valyl-tRNA(Val) + 0.003 L-Tryptophanyl-tRNA(Trp) + 0.003 L-Tyrosyl-tRNA(Tyr) + 0.001 Magnesium + 0.247 ATP → 0.011 TRNA(Met) + 0.001 L-Methionine + 0.001 Formate + 0.495 GDP + 0.742 Phosphate + 0.99 H+ + 0.029 TRNA(Ala) + 0.004 TRNA(Cys) + 0.008 TRNA(Asp) + 0.008 TRNA (Glu) + 0.013 TRNA(Phe) + 0.028 TRNA(Gly) + 0.005 TRNA(His) + 0.015 TRNA(Ile) + 0.004 TRNA(Lys) + 0.046 TRNA(Leu) + 0.001 TRNA Asn C10H17O10PR2 + 0.005 TRNA(Pro) + 0.005 TRNA(Gln) + 0.016 TRNA(Arg) + 0.013 TRNA(Ser) + 0.012 TRNA(Thr) + 0.019 TRNA(Val) + 0.003 TRNA(Trp) + 0.003 TRNA(Tyr) + 0.247 capacity pm_translation + 0.247 ADP + 0.0247 capacity pm_folding + macromolecule b1992 (P36561) | cytosol | - | - | -
production reaction for b1993 (µmol) | 0.001 N-Formylmethionyl-tRNA + 0.363 GTP + 0.546 H2O + 0.019 L-Alanyl-tRNA(Ala) + 0.003 L-Cysteinyl-tRNA(Cys) + 0.011 L-Aspartyl-tRNA(Asp) + 0.014 L-Glutamyl-tRNA(Glu) + 0.002 L-Phenylalanyl-tRNA(Phe) + 0.012 Glycyl-tRNA(Gly) + 0.007 L-Histidyl-tRNA(His) + 0.014 L-Isoleucyl-tRNA(Ile) + 0.005 L-Lysine-tRNA (Lys) + 0.015 L-Leucyl-tRNA(Leu) + 0.006 L-Methionyl-tRNA (Met) + 0.007 L-Asparaginyl-tRNA(Asn) + 0.005 L-Prolyl-tRNA(Pro) + 0.01 L-Glutaminyl-tRNA(Gln) + 0.012 L-Arginyl-tRNA(Arg) + 0.008 L-Seryl-tRNA(Ser) + 0.007 L-Threonyl-tRNA(Thr) + 0.017 L-Valyl-tRNA(Val) + 0.004 L-Tryptophanyl-tRNA(Trp) + 0.003 L-Tyrosyl-tRNA(Tyr) + 0.181 ATP → 0.007 TRNA(Met) + 0.001 L-Methionine + 0.001 Formate + 0.363 GDP + 0.544 Phosphate + 0.726 H+ + 0.019 TRNA(Ala) + 0.003 TRNA(Cys) + 0.011 TRNA(Asp) + 0.014 TRNA (Glu) + 0.002 TRNA(Phe) + 0.012 TRNA(Gly) + 0.007 TRNA(His) + 0.014 TRNA(Ile) + 0.005 TRNA(Lys) + 0.015 TRNA(Leu) + 0.007 TRNA Asn C10H17O10PR2 + 0.005 TRNA(Pro) + 0.01 TRNA(Gln) + 0.012 TRNA(Arg) + 0.008 TRNA(Ser) + 0.007 TRNA(Thr) + 0.017 TRNA(Val) + 0.004 TRNA(Trp) + 0.003 TRNA(Tyr) + 0.181 capacity pm_translation + 0.181 ADP + 0.0181 capacity pm_folding + macromolecule b1993 (P0AE76) | cytosol | - | - | -
production reaction for b2010 (µmol) | 0.001 N-Formylmethionyl-tRNA [cytosol] + 0.777 GTP [cytosol] + 2.719 H2O [cytosol] + 0.032 L-Alanyl-tRNA(Ala) [cytosol] + 0.001 L-Cysteinyl-tRNA(Cys) [cytosol] + 0.025 L-Aspartyl-tRNA(Asp) [cytosol] + 0.023 L-Glutamyl-tRNA(Glu) [cytosol] + 0.014 L-Phenylalanyl-tRNA(Phe) [cytosol] + 0.033 Glycyl-tRNA(Gly) [cytosol] + 0.016 L-Histidyl-tRNA(His) [cytosol] + 0.022 L-Isoleucyl-tRNA(Ile) [cytosol] + 0.02 L-Lysine-tRNA (Lys) [cytosol] + 0.034 L-Leucyl-tRNA(Leu) [cytosol] + 0.011 L-Methionyl-tRNA (Met) [cytosol] + 0.015 L-Asparaginyl-tRNA(Asn) [cytosol] + 0.013 L-Prolyl-tRNA(Pro) [cytosol] + 0.016 L-Glutaminyl-tRNA(Gln) [cytosol] + 0.022 L-Arginyl-tRNA(Arg) [cytosol] + 0.025 L-Seryl-tRNA(Ser) [cytosol] + 0.021 L-Threonyl-tRNA(Thr) [cytosol] + 0.026 L-Valyl-tRNA(Val) [cytosol] + 0.008 L-Tryptophanyl-tRNA(Trp) [cytosol] + 0.011 L-Tyrosyl-tRNA(Tyr) [cytosol] + 1.94 ATP [cytosol] → 0.012 TRNA(Met) [cytosol] + 0.001 L-Methionine [cytosol] + 0.001 Formate [cytosol] + 0.777 GDP [cytosol] + 2.717 Phosphate [cytosol] + 3.106 H+ [cytosol] + 0.032 TRNA(Ala) [cytosol] + 0.001 TRNA(Cys) [cytosol] + 0.025 TRNA(Asp) [cytosol] + 0.023 TRNA (Glu) [cytosol] + 0.014 TRNA(Phe) [cytosol] + 0.033 TRNA(Gly) [cytosol] + 0.016 TRNA(His) [cytosol] + 0.022 TRNA(Ile) [cytosol] + 0.02 TRNA(Lys) [cytosol] + 0.034 TRNA(Leu) [cytosol] + 0.015 TRNA Asn C10H17O10PR2 [cytosol] + 0.013 TRNA(Pro) [cytosol] + 0.016 TRNA(Gln) [cytosol] + 0.022 TRNA(Arg) [cytosol] + 0.025 TRNA(Ser) [cytosol] + 0.021 TRNA(Thr) [cytosol] + 0.026 TRNA(Val) [cytosol] + 0.008 TRNA(Trp) [cytosol] + 0.011 TRNA(Tyr) [cytosol] + 0.388 capacity pm_translation [cytosol] + 1.94 ADP [cytosol] + 0.0388 capacity pm_folding [cytosol] + 0.388 capacity pm_secretion [cytosol] + macromolecule b2010 (P33013) [periplasm] | several | - | - | -
production reaction for b2014 (µmol) | 0.001 N-Formylmethionyl-tRNA [cytosol] + 0.905 GTP [cytosol] + 1.359 H2O [cytosol] + 0.048 L-Alanyl-tRNA(Ala) [cytosol] + 0.003 L-Cysteinyl-tRNA(Cys) [cytosol] + 0.013 L-Aspartyl-tRNA(Asp) [cytosol] + 0.012 L-Glutamyl-tRNA(Glu) [cytosol] + 0.035 L-Phenylalanyl-tRNA(Phe) [cytosol] + 0.032 Glycyl-tRNA(Gly) [cytosol] + 0.006 L-Histidyl-tRNA(His) [cytosol] + 0.034 L-Isoleucyl-tRNA(Ile) [cytosol] + 0.014 L-Lysine-tRNA (Lys) [cytosol] + 0.05 L-Leucyl-tRNA(Leu) [cytosol] + 0.02 L-Methionyl-tRNA (Met) [cytosol] + 0.014 L-Asparaginyl-tRNA(Asn) [cytosol] + 0.021 L-Prolyl-tRNA(Pro) [cytosol] + 0.009 L-Glutaminyl-tRNA(Gln) [cytosol] + 0.015 L-Arginyl-tRNA(Arg) [cytosol] + 0.029 L-Seryl-tRNA(Ser) [cytosol] + 0.029 L-Threonyl-tRNA(Thr) [cytosol] + 0.044 L-Valyl-tRNA(Val) [cytosol] + 0.007 L-Tryptophanyl-tRNA(Trp) [cytosol] + 0.017 L-Tyrosyl-tRNA(Tyr) [cytosol] + 0.452 ATP [cytosol] → 0.021 TRNA(Met) [cytosol] + 0.001 L-Methionine [cytosol] + 0.001 Formate [cytosol] + 0.905 GDP [cytosol] + 1.357 Phosphate [cytosol] + 1.81 H+ [cytosol] + 0.048 TRNA(Ala) [cytosol] + 0.003 TRNA(Cys) [cytosol] + 0.013 TRNA(Asp) [cytosol] + 0.012 TRNA (Glu) [cytosol] + 0.035 TRNA(Phe) [cytosol] + 0.032 TRNA(Gly) [cytosol] + 0.006 TRNA(His) [cytosol] + 0.034 TRNA(Ile) [cytosol] + 0.014 TRNA(Lys) [cytosol] + 0.05 TRNA(Leu) [cytosol] + 0.014 TRNA Asn C10H17O10PR2 [cytosol] + 0.021 TRNA(Pro) [cytosol] + 0.009 TRNA(Gln) [cytosol] + 0.015 TRNA(Arg) [cytosol] + 0.029 TRNA(Ser) [cytosol] + 0.029 TRNA(Thr) [cytosol] + 0.044 TRNA(Val) [cytosol] + 0.007 TRNA(Trp) [cytosol] + 0.017 TRNA(Tyr) [cytosol] + 0.452 capacity pm_translation [cytosol] + 0.452 ADP [cytosol] + 0.0452 capacity pm_folding [cytosol] + macromolecule b2014 (P0AA47) [inner membrane] | several | - | - | -
production reaction for b2019 (µmol) | 0.001 N-Formylmethionyl-tRNA + 0.599 GTP + 0.9 H2O + 0.023 L-Alanyl-tRNA(Ala) + 0.005 L-Cysteinyl-tRNA(Cys) + 0.02 L-Aspartyl-tRNA(Asp) + 0.024 L-Glutamyl-tRNA(Glu) + 0.004 L-Phenylalanyl-tRNA(Phe) + 0.021 Glycyl-tRNA(Gly) + 0.004 L-Histidyl-tRNA(His) + 0.022 L-Isoleucyl-tRNA(Ile) + 0.013 L-Lysine-tRNA (Lys) + 0.041 L-Leucyl-tRNA(Leu) + 0.013 L-Methionyl-tRNA (Met) + 0.008 L-Asparaginyl-tRNA(Asn) + 0.012 L-Prolyl-tRNA(Pro) + 0.011 L-Glutaminyl-tRNA(Gln) + 0.025 L-Arginyl-tRNA(Arg) + 0.017 L-Seryl-tRNA(Ser) + 0.013 L-Threonyl-tRNA(Thr) + 0.016 L-Valyl-tRNA(Val) + 0.002 L-Tryptophanyl-tRNA(Trp) + 0.005 L-Tyrosyl-tRNA(Tyr) + 0.001 Magnesium + 0.299 ATP → 0.014 TRNA(Met) + 0.001 L-Methionine + 0.001 Formate + 0.599 GDP + 0.898 Phosphate + 1.198 H+ + 0.023 TRNA(Ala) + 0.005 TRNA(Cys) + 0.02 TRNA(Asp) + 0.024 TRNA (Glu) + 0.004 TRNA(Phe) + 0.021 TRNA(Gly) + 0.004 TRNA(His) + 0.022 TRNA(Ile) + 0.013 TRNA(Lys) + 0.041 TRNA(Leu) + 0.008 TRNA Asn C10H17O10PR2 + 0.012 TRNA(Pro) + 0.011 TRNA(Gln) + 0.025 TRNA(Arg) + 0.017 TRNA(Ser) + 0.013 TRNA(Thr) + 0.016 TRNA(Val) + 0.002 TRNA(Trp) + 0.005 TRNA(Tyr) + 0.299 capacity pm_translation + 0.299 ADP + 0.0299 capacity pm_folding + macromolecule b2019 (P60757) | cytosol | - | - | -
production reaction for b2020 (µmol) | 0.001 N-Formylmethionyl-tRNA + 0.869 GTP + 1.305 H2O + 0.063 L-Alanyl-tRNA(Ala) + 0.007 L-Cysteinyl-tRNA(Cys) + 0.022 L-Aspartyl-tRNA(Asp) + 0.028 L-Glutamyl-tRNA(Glu) + 0.012 L-Phenylalanyl-tRNA(Phe) + 0.024 Glycyl-tRNA(Gly) + 0.005 L-Histidyl-tRNA(His) + 0.022 L-Isoleucyl-tRNA(Ile) + 0.017 L-Lysine-tRNA (Lys) + 0.039 L-Leucyl-tRNA(Leu) + 0.007 L-Methionyl-tRNA (Met) + 0.013 L-Asparaginyl-tRNA(Asn) + 0.022 L-Prolyl-tRNA(Pro) + 0.023 L-Glutaminyl-tRNA(Gln) + 0.021 L-Arginyl-tRNA(Arg) + 0.034 L-Seryl-tRNA(Ser) + 0.03 L-Threonyl-tRNA(Thr) + 0.036 L-Valyl-tRNA(Val) + 0.002 L-Tryptophanyl-tRNA(Trp) + 0.007 L-Tyrosyl-tRNA(Tyr) + 0.001 Zinc + 0.434 ATP → 0.008 TRNA(Met) + 0.001 L-Methionine + 0.001 Formate + 0.869 GDP + 1.303 Phosphate + 1.738 H+ + 0.063 TRNA(Ala) + 0.007 TRNA(Cys) + 0.022 TRNA(Asp) + 0.028 TRNA (Glu) + 0.012 TRNA(Phe) + 0.024 TRNA(Gly) + 0.005 TRNA(His) + 0.022 TRNA(Ile) + 0.017 TRNA(Lys) + 0.039 TRNA(Leu) + 0.013 TRNA Asn C10H17O10PR2 + 0.022 TRNA(Pro) + 0.023 TRNA(Gln) + 0.021 TRNA(Arg) + 0.034 TRNA(Ser) + 0.03 TRNA(Thr) + 0.036 TRNA(Val) + 0.002 TRNA(Trp) + 0.007 TRNA(Tyr) + 0.434 capacity pm_translation + 0.434 ADP + 0.0434 capacity pm_folding + macromolecule b2020 (P06988) | cytosol | - | - | -
production reaction for b2021 (µmol) | 0.001 N-Formylmethionyl-tRNA + 0.713 GTP + 1.071 H2O + 0.037 L-Alanyl-tRNA(Ala) + 0.009 L-Cysteinyl-tRNA(Cys) + 0.015 L-Aspartyl-tRNA(Asp) + 0.026 L-Glutamyl-tRNA(Glu) + 0.009 L-Phenylalanyl-tRNA(Phe) + 0.02 Glycyl-tRNA(Gly) + 0.001 L-Histidyl-tRNA(His) + 0.024 L-Isoleucyl-tRNA(Ile) + 0.012 L-Lysine-tRNA (Lys) + 0.038 L-Leucyl-tRNA(Leu) + 0.004 L-Methionyl-tRNA (Met) + 0.015 L-Asparaginyl-tRNA(Asn) + 0.02 L-Prolyl-tRNA(Pro) + 0.021 L-Glutaminyl-tRNA(Gln) + 0.021 L-Arginyl-tRNA(Arg) + 0.018 L-Seryl-tRNA(Ser) + 0.02 L-Threonyl-tRNA(Thr) + 0.028 L-Valyl-tRNA(Val) + 0.004 L-Tryptophanyl-tRNA(Trp) + 0.014 L-Tyrosyl-tRNA(Tyr) + 0.001 Pyridoxal 5'-phosphate + 0.356 ATP → 0.005 TRNA(Met) + 0.001 L-Methionine + 0.001 Formate + 0.713 GDP + 1.069 Phosphate + 1.426 H+ + 0.037 TRNA(Ala) + 0.009 TRNA(Cys) + 0.015 TRNA(Asp) + 0.026 TRNA (Glu) + 0.009 TRNA(Phe) + 0.02 TRNA(Gly) + 0.001 TRNA(His) + 0.024 TRNA(Ile) + 0.012 TRNA(Lys) + 0.038 TRNA(Leu) + 0.015 TRNA Asn C10H17O10PR2 + 0.02 TRNA(Pro) + 0.021 TRNA(Gln) + 0.021 TRNA(Arg) + 0.018 TRNA(Ser) + 0.02 TRNA(Thr) + 0.028 TRNA(Val) + 0.004 TRNA(Trp) + 0.014 TRNA(Tyr) + 0.356 capacity pm_translation + 0.356 ADP + 0.0356 capacity pm_folding + macromolecule b2021 (P06986) | cytosol | - | - | -
production reaction for b2022 (µmol) | 0.001 N-Formylmethionyl-tRNA + 0.711 GTP + 1.068 H2O + 0.019 L-Alanyl-tRNA(Ala) + 0.006 L-Cysteinyl-tRNA(Cys) + 0.03 L-Aspartyl-tRNA(Asp) + 0.022 L-Glutamyl-tRNA(Glu) + 0.018 L-Phenylalanyl-tRNA(Phe) + 0.03 Glycyl-tRNA(Gly) + 0.012 L-Histidyl-tRNA(His) + 0.02 L-Isoleucyl-tRNA(Ile) + 0.019 L-Lysine-tRNA (Lys) + 0.036 L-Leucyl-tRNA(Leu) + 0.012 L-Methionyl-tRNA (Met) + 0.009 L-Asparaginyl-tRNA(Asn) + 0.013 L-Prolyl-tRNA(Pro) + 0.017 L-Glutaminyl-tRNA(Gln) + 0.024 L-Arginyl-tRNA(Arg) + 0.014 L-Seryl-tRNA(Ser) + 0.021 L-Threonyl-tRNA(Thr) + 0.021 L-Valyl-tRNA(Val) + 0.002 L-Tryptophanyl-tRNA(Trp) + 0.01 L-Tyrosyl-tRNA(Tyr) + 0.001 Magnesium + 0.001 Zinc + 0.355 ATP → 0.013 TRNA(Met) + 0.001 L-Methionine + 0.001 Formate + 0.711 GDP + 1.066 Phosphate + 1.422 H+ + 0.019 TRNA(Ala) + 0.006 TRNA(Cys) + 0.03 TRNA(Asp) + 0.022 TRNA (Glu) + 0.018 TRNA(Phe) + 0.03 TRNA(Gly) + 0.012 TRNA(His) + 0.02 TRNA(Ile) + 0.019 TRNA(Lys) + 0.036 TRNA(Leu) + 0.009 TRNA Asn C10H17O10PR2 + 0.013 TRNA(Pro) + 0.017 TRNA(Gln) + 0.024 TRNA(Arg) + 0.014 TRNA(Ser) + 0.021 TRNA(Thr) + 0.021 TRNA(Val) + 0.002 TRNA(Trp) + 0.01 TRNA(Tyr) + 0.355 capacity pm_translation + 0.355 ADP + 0.0355 capacity pm_folding + macromolecule b2022 (P06987) | cytosol | - | - | -
production reaction for b2023 (µmol) | 0.001 N-Formylmethionyl-tRNA + 0.393 GTP + 0.591 H2O + 0.017 L-Alanyl-tRNA(Ala) + 0.004 L-Cysteinyl-tRNA(Cys) + 0.012 L-Aspartyl-tRNA(Asp) + 0.01 L-Glutamyl-tRNA(Glu) + 0.01 L-Phenylalanyl-tRNA(Phe) + 0.018 Glycyl-tRNA(Gly) + 0.004 L-Histidyl-tRNA(His) + 0.008 L-Isoleucyl-tRNA(Ile) + 0.008 L-Lysine-tRNA (Lys) + 0.02 L-Leucyl-tRNA(Leu) + 0.007 L-Methionyl-tRNA (Met) + 0.01 L-Asparaginyl-tRNA(Asn) + 0.012 L-Prolyl-tRNA(Pro) + 0.009 L-Glutaminyl-tRNA(Gln) + 0.009 L-Arginyl-tRNA(Arg) + 0.007 L-Seryl-tRNA(Ser) + 0.006 L-Threonyl-tRNA(Thr) + 0.016 L-Valyl-tRNA(Val) + 0.002 L-Tryptophanyl-tRNA(Trp) + 0.007 L-Tyrosyl-tRNA(Tyr) + 0.196 ATP → 0.008 TRNA(Met) + 0.001 L-Methionine + 0.001 Formate + 0.393 GDP + 0.589 Phosphate + 0.786 H+ + 0.017 TRNA(Ala) + 0.004 TRNA(Cys) + 0.012 TRNA(Asp) + 0.01 TRNA (Glu) + 0.01 TRNA(Phe) + 0.018 TRNA(Gly) + 0.004 TRNA(His) + 0.008 TRNA(Ile) + 0.008 TRNA(Lys) + 0.02 TRNA(Leu) + 0.01 TRNA Asn C10H17O10PR2 + 0.012 TRNA(Pro) + 0.009 TRNA(Gln) + 0.009 TRNA(Arg) + 0.007 TRNA(Ser) + 0.006 TRNA(Thr) + 0.016 TRNA(Val) + 0.002 TRNA(Trp) + 0.007 TRNA(Tyr) + 0.196 capacity pm_translation + 0.196 ADP + 0.0196 capacity pm_folding + macromolecule b2023 (P60595) | cytosol | - | - | -
production reaction for b2024 (µmol) | 0.001 N-Formylmethionyl-tRNA + 0.491 GTP + 0.738 H2O + 0.025 L-Alanyl-tRNA(Ala) + 0.003 L-Cysteinyl-tRNA(Cys) + 0.018 L-Aspartyl-tRNA(Asp) + 0.013 L-Glutamyl-tRNA(Glu) + 0.004 L-Phenylalanyl-tRNA(Phe) + 0.028 Glycyl-tRNA(Gly) + 0.003 L-Histidyl-tRNA(His) + 0.011 L-Isoleucyl-tRNA(Ile) + 0.01 L-Lysine-tRNA (Lys) + 0.025 L-Leucyl-tRNA(Leu) + 0.002 L-Methionyl-tRNA (Met) + 0.006 L-Asparaginyl-tRNA(Asn) + 0.008 L-Prolyl-tRNA(Pro) + 0.014 L-Glutaminyl-tRNA(Gln) + 0.013 L-Arginyl-tRNA(Arg) + 0.011 L-Seryl-tRNA(Ser) + 0.009 L-Threonyl-tRNA(Thr) + 0.033 L-Valyl-tRNA(Val) + 0.003 L-Tryptophanyl-tRNA(Trp) + 0.006 L-Tyrosyl-tRNA(Tyr) + 0.245 ATP → 0.003 TRNA(Met) + 0.001 L-Methionine + 0.001 Formate + 0.491 GDP + 0.736 Phosphate + 0.982 H+ + 0.025 TRNA(Ala) + 0.003 TRNA(Cys) + 0.018 TRNA(Asp) + 0.013 TRNA (Glu) + 0.004 TRNA(Phe) + 0.028 TRNA(Gly) + 0.003 TRNA(His) + 0.011 TRNA(Ile) + 0.01 TRNA(Lys) + 0.025 TRNA(Leu) + 0.006 TRNA Asn C10H17O10PR2 + 0.008 TRNA(Pro) + 0.014 TRNA(Gln) + 0.013 TRNA(Arg) + 0.011 TRNA(Ser) + 0.009 TRNA(Thr) + 0.033 TRNA(Val) + 0.003 TRNA(Trp) + 0.006 TRNA(Tyr) + 0.245 capacity pm_translation + 0.245 ADP + 0.0245 capacity pm_folding + macromolecule b2024 (P10371) | cytosol | - | - | -
production reaction for b2025 (µmol) | 0.001 N-Formylmethionyl-tRNA + 0.517 GTP + 0.777 H2O + 0.024 L-Alanyl-tRNA(Ala) + 0.005 L-Cysteinyl-tRNA(Cys) + 0.021 L-Aspartyl-tRNA(Asp) + 0.017 L-Glutamyl-tRNA(Glu) + 0.008 L-Phenylalanyl-tRNA(Phe) + 0.022 Glycyl-tRNA(Gly) + 0.005 L-Histidyl-tRNA(His) + 0.022 L-Isoleucyl-tRNA(Ile) + 0.013 L-Lysine-tRNA (Lys) + 0.018 L-Leucyl-tRNA(Leu) + 0.004 L-Methionyl-tRNA (Met) + 0.007 L-Asparaginyl-tRNA(Asn) + 0.006 L-Prolyl-tRNA(Pro) + 0.011 L-Glutaminyl-tRNA(Gln) + 0.015 L-Arginyl-tRNA(Arg) + 0.011 L-Seryl-tRNA(Ser) + 0.011 L-Threonyl-tRNA(Thr) + 0.027 L-Valyl-tRNA(Val) + 0.004 L-Tryptophanyl-tRNA(Trp) + 0.007 L-Tyrosyl-tRNA(Tyr) + 0.258 ATP → 0.005 TRNA(Met) + 0.001 L-Methionine + 0.001 Formate + 0.517 GDP + 0.775 Phosphate + 1.034 H+ + 0.024 TRNA(Ala) + 0.005 TRNA(Cys) + 0.021 TRNA(Asp) + 0.017 TRNA (Glu) + 0.008 TRNA(Phe) + 0.022 TRNA(Gly) + 0.005 TRNA(His) + 0.022 TRNA(Ile) + 0.013 TRNA(Lys) + 0.018 TRNA(Leu) + 0.007 TRNA Asn C10H17O10PR2 + 0.006 TRNA(Pro) + 0.011 TRNA(Gln) + 0.015 TRNA(Arg) + 0.011 TRNA(Ser) + 0.011 TRNA(Thr) + 0.027 TRNA(Val) + 0.004 TRNA(Trp) + 0.007 TRNA(Tyr) + 0.258 capacity pm_translation + 0.258 ADP + 0.0258 capacity pm_folding + macromolecule b2025 (P60664) | cytosol | - | - | -
production reaction for b2026 (µmol) | 0.001 N-Formylmethionyl-tRNA + 0.407 GTP + 0.612 H2O + 0.014 L-Alanyl-tRNA(Ala) + 0.003 L-Cysteinyl-tRNA(Cys) + 0.012 L-Aspartyl-tRNA(Asp) + 0.016 L-Glutamyl-tRNA(Glu) + 0.006 L-Phenylalanyl-tRNA(Phe) + 0.013 Glycyl-tRNA(Gly) + 0.006 L-Histidyl-tRNA(His) + 0.005 L-Isoleucyl-tRNA(Ile) + 0.011 L-Lysine-tRNA (Lys) + 0.028 L-Leucyl-tRNA(Leu) + 0.005 L-Methionyl-tRNA (Met) + 0.007 L-Asparaginyl-tRNA(Asn) + 0.006 L-Prolyl-tRNA(Pro) + 0.011 L-Glutaminyl-tRNA(Gln) + 0.009 L-Arginyl-tRNA(Arg) + 0.011 L-Seryl-tRNA(Ser) + 0.019 L-Threonyl-tRNA(Thr) + 0.013 L-Valyl-tRNA(Val) + 0.003 L-Tryptophanyl-tRNA(Trp) + 0.005 L-Tyrosyl-tRNA(Tyr) + 0.203 ATP → 0.006 TRNA(Met) + 0.001 L-Methionine + 0.001 Formate + 0.407 GDP + 0.61 Phosphate + 0.814 H+ + 0.014 TRNA(Ala) + 0.003 TRNA(Cys) + 0.012 TRNA(Asp) + 0.016 TRNA (Glu) + 0.006 TRNA(Phe) + 0.013 TRNA(Gly) + 0.006 TRNA(His) + 0.005 TRNA(Ile) + 0.011 TRNA(Lys) + 0.028 TRNA(Leu) + 0.007 TRNA Asn C10H17O10PR2 + 0.006 TRNA(Pro) + 0.011 TRNA(Gln) + 0.009 TRNA(Arg) + 0.011 TRNA(Ser) + 0.019 TRNA(Thr) + 0.013 TRNA(Val) + 0.003 TRNA(Trp) + 0.005 TRNA(Tyr) + 0.203 capacity pm_translation + 0.203 ADP + 0.0203 capacity pm_folding + macromolecule b2026 (P06989) | cytosol | - | - | -
production reaction for b2027 (µmol) | 0.001 N-Formylmethionyl-tRNA [cytosol] + 0.653 GTP [cytosol] + 0.981 H2O [cytosol] + 0.029 L-Alanyl-tRNA(Ala) [cytosol] + 0.019 L-Aspartyl-tRNA(Asp) [cytosol] + 0.02 L-Glutamyl-tRNA(Glu) [cytosol] + 0.004 L-Phenylalanyl-tRNA(Phe) [cytosol] + 0.017 Glycyl-tRNA(Gly) [cytosol] + 0.003 L-Histidyl-tRNA(His) [cytosol] + 0.027 L-Isoleucyl-tRNA(Ile) [cytosol] + 0.019 L-Lysine-tRNA (Lys) [cytosol] + 0.037 L-Leucyl-tRNA(Leu) [cytosol] + 0.008 L-Methionyl-tRNA (Met) [cytosol] + 0.018 L-Asparaginyl-tRNA(Asn) [cytosol] + 0.011 L-Prolyl-tRNA(Pro) [cytosol] + 0.031 L-Glutaminyl-tRNA(Gln) [cytosol] + 0.015 L-Arginyl-tRNA(Arg) [cytosol] + 0.015 L-Seryl-tRNA(Ser) [cytosol] + 0.017 L-Threonyl-tRNA(Thr) [cytosol] + 0.023 L-Valyl-tRNA(Val) [cytosol] + 0.002 L-Tryptophanyl-tRNA(Trp) [cytosol] + 0.011 L-Tyrosyl-tRNA(Tyr) [cytosol] + 0.326 ATP [cytosol] → 0.009 TRNA(Met) [cytosol] + 0.001 L-Methionine [cytosol] + 0.001 Formate [cytosol] + 0.653 GDP [cytosol] + 0.979 Phosphate [cytosol] + 1.306 H+ [cytosol] + 0.029 TRNA(Ala) [cytosol] + 0.019 TRNA(Asp) [cytosol] + 0.02 TRNA (Glu) [cytosol] + 0.004 TRNA(Phe) [cytosol] + 0.017 TRNA(Gly) [cytosol] + 0.003 TRNA(His) [cytosol] + 0.027 TRNA(Ile) [cytosol] + 0.019 TRNA(Lys) [cytosol] + 0.037 TRNA(Leu) [cytosol] + 0.018 TRNA Asn C10H17O10PR2 [cytosol] + 0.011 TRNA(Pro) [cytosol] + 0.031 TRNA(Gln) [cytosol] + 0.015 TRNA(Arg) [cytosol] + 0.015 TRNA(Ser) [cytosol] + 0.017 TRNA(Thr) [cytosol] + 0.023 TRNA(Val) [cytosol] + 0.002 TRNA(Trp) [cytosol] + 0.011 TRNA(Tyr) [cytosol] + 0.326 capacity pm_translation [cytosol] + 0.326 ADP [cytosol] + 0.0326 capacity pm_folding [cytosol] + macromolecule b2027 (P76372) [periplasm] | several | - | - | -
production reaction for b2028 (µmol) | 0.001 N-Formylmethionyl-tRNA + 0.777 GTP + 1.167 H2O + 0.032 L-Alanyl-tRNA(Ala) + 0.002 L-Cysteinyl-tRNA(Cys) + 0.026 L-Aspartyl-tRNA(Asp) + 0.023 L-Glutamyl-tRNA(Glu) + 0.017 L-Phenylalanyl-tRNA(Phe) + 0.019 Glycyl-tRNA(Gly) + 0.005 L-Histidyl-tRNA(His) + 0.036 L-Isoleucyl-tRNA(Ile) + 0.024 L-Lysine-tRNA (Lys) + 0.03 L-Leucyl-tRNA(Leu) + 0.01 L-Methionyl-tRNA (Met) + 0.024 L-Asparaginyl-tRNA(Asn) + 0.015 L-Prolyl-tRNA(Pro) + 0.013 L-Glutaminyl-tRNA(Gln) + 0.022 L-Arginyl-tRNA(Arg) + 0.028 L-Seryl-tRNA(Ser) + 0.017 L-Threonyl-tRNA(Thr) + 0.027 L-Valyl-tRNA(Val) + 0.018 L-Tyrosyl-tRNA(Tyr) + 0.388 ATP → 0.011 TRNA(Met) + 0.001 L-Methionine + 0.001 Formate + 0.777 GDP + 1.165 Phosphate + 1.554 H+ + 0.032 TRNA(Ala) + 0.002 TRNA(Cys) + 0.026 TRNA(Asp) + 0.023 TRNA (Glu) + 0.017 TRNA(Phe) + 0.019 TRNA(Gly) + 0.005 TRNA(His) + 0.036 TRNA(Ile) + 0.024 TRNA(Lys) + 0.03 TRNA(Leu) + 0.024 TRNA Asn C10H17O10PR2 + 0.015 TRNA(Pro) + 0.013 TRNA(Gln) + 0.022 TRNA(Arg) + 0.028 TRNA(Ser) + 0.017 TRNA(Thr) + 0.027 TRNA(Val) + 0.018 TRNA(Tyr) + 0.388 capacity pm_translation + 0.388 ADP + 0.0388 capacity pm_folding + macromolecule b2028 (P76373) | cytosol | - | - | -
production reaction for b2029 (µmol) | 0.001 N-Formylmethionyl-tRNA + 0.937 GTP + 1.407 H2O + 0.051 L-Alanyl-tRNA(Ala) + 0.002 L-Cysteinyl-tRNA(Cys) + 0.027 L-Aspartyl-tRNA(Asp) + 0.034 L-Glutamyl-tRNA(Glu) + 0.017 L-Phenylalanyl-tRNA(Phe) + 0.041 Glycyl-tRNA(Gly) + 0.004 L-Histidyl-tRNA(His) + 0.035 L-Isoleucyl-tRNA(Ile) + 0.028 L-Lysine-tRNA (Lys) + 0.04 L-Leucyl-tRNA(Leu) + 0.007 L-Methionyl-tRNA (Met) + 0.02 L-Asparaginyl-tRNA(Asn) + 0.016 L-Prolyl-tRNA(Pro) + 0.021 L-Glutaminyl-tRNA(Gln) + 0.02 L-Arginyl-tRNA(Arg) + 0.025 L-Seryl-tRNA(Ser) + 0.022 L-Threonyl-tRNA(Thr) + 0.029 L-Valyl-tRNA(Val) + 0.004 L-Tryptophanyl-tRNA(Trp) + 0.025 L-Tyrosyl-tRNA(Tyr) + 0.468 ATP → 0.008 TRNA(Met) + 0.001 L-Methionine + 0.001 Formate + 0.937 GDP + 1.405 Phosphate + 1.874 H+ + 0.051 TRNA(Ala) + 0.002 TRNA(Cys) + 0.027 TRNA(Asp) + 0.034 TRNA (Glu) + 0.017 TRNA(Phe) + 0.041 TRNA(Gly) + 0.004 TRNA(His) + 0.035 TRNA(Ile) + 0.028 TRNA(Lys) + 0.04 TRNA(Leu) + 0.02 TRNA Asn C10H17O10PR2 + 0.016 TRNA(Pro) + 0.021 TRNA(Gln) + 0.02 TRNA(Arg) + 0.025 TRNA(Ser) + 0.022 TRNA(Thr) + 0.029 TRNA(Val) + 0.004 TRNA(Trp) + 0.025 TRNA(Tyr) + 0.468 capacity pm_translation + 0.468 ADP + 0.0468 capacity pm_folding + macromolecule b2029 (P00350) | cytosol | - | - | -
production reaction for b2032 (µmol) | 0.001 N-Formylmethionyl-tRNA + 0.745 GTP + 1.119 H2O + 0.019 L-Alanyl-tRNA(Ala) + 0.005 L-Cysteinyl-tRNA(Cys) + 0.017 L-Aspartyl-tRNA(Asp) + 0.026 L-Glutamyl-tRNA(Glu) + 0.029 L-Phenylalanyl-tRNA(Phe) + 0.014 Glycyl-tRNA(Gly) + 0.008 L-Histidyl-tRNA(His) + 0.031 L-Isoleucyl-tRNA(Ile) + 0.042 L-Lysine-tRNA (Lys) + 0.035 L-Leucyl-tRNA(Leu) + 0.005 L-Methionyl-tRNA (Met) + 0.025 L-Asparaginyl-tRNA(Asn) + 0.013 L-Prolyl-tRNA(Pro) + 0.005 L-Glutaminyl-tRNA(Gln) + 0.01 L-Arginyl-tRNA(Arg) + 0.025 L-Seryl-tRNA(Ser) + 0.016 L-Threonyl-tRNA(Thr) + 0.025 L-Valyl-tRNA(Val) + 0.006 L-Tryptophanyl-tRNA(Trp) + 0.016 L-Tyrosyl-tRNA(Tyr) + 0.372 ATP → 0.006 TRNA(Met) + 0.001 L-Methionine + 0.001 Formate + 0.745 GDP + 1.117 Phosphate + 1.49 H+ + 0.019 TRNA(Ala) + 0.005 TRNA(Cys) + 0.017 TRNA(Asp) + 0.026 TRNA (Glu) + 0.029 TRNA(Phe) + 0.014 TRNA(Gly) + 0.008 TRNA(His) + 0.031 TRNA(Ile) + 0.042 TRNA(Lys) + 0.035 TRNA(Leu) + 0.025 TRNA Asn C10H17O10PR2 + 0.013 TRNA(Pro) + 0.005 TRNA(Gln) + 0.01 TRNA(Arg) + 0.025 TRNA(Ser) + 0.016 TRNA(Thr) + 0.025 TRNA(Val) + 0.006 TRNA(Trp) + 0.016 TRNA(Tyr) + 0.372 capacity pm_translation + 0.372 ADP + 0.0372 capacity pm_folding + macromolecule b2032 (P37751) | cytosol | - | - | -
production reaction for b2033 (µmol) | 0.001 N-Formylmethionyl-tRNA + 0.393 GTP + 0.591 H2O + 0.009 L-Alanyl-tRNA(Ala) + 0.003 L-Cysteinyl-tRNA(Cys) + 0.009 L-Aspartyl-tRNA(Asp) + 0.007 L-Glutamyl-tRNA(Glu) + 0.01 L-Phenylalanyl-tRNA(Phe) + 0.018 Glycyl-tRNA(Gly) + 0.005 L-Histidyl-tRNA(His) + 0.02 L-Isoleucyl-tRNA(Ile) + 0.009 L-Lysine-tRNA (Lys) + 0.013 L-Leucyl-tRNA(Leu) + 0.003 L-Methionyl-tRNA (Met) + 0.013 L-Asparaginyl-tRNA(Asn) + 0.008 L-Prolyl-tRNA(Pro) + 0.002 L-Glutaminyl-tRNA(Gln) + 0.014 L-Arginyl-tRNA(Arg) + 0.014 L-Seryl-tRNA(Ser) + 0.01 L-Threonyl-tRNA(Thr) + 0.022 L-Valyl-tRNA(Val) + 0.002 L-Tryptophanyl-tRNA(Trp) + 0.005 L-Tyrosyl-tRNA(Tyr) + 0.196 ATP → 0.004 TRNA(Met) + 0.001 L-Methionine + 0.001 Formate + 0.393 GDP + 0.589 Phosphate + 0.786 H+ + 0.009 TRNA(Ala) + 0.003 TRNA(Cys) + 0.009 TRNA(Asp) + 0.007 TRNA (Glu) + 0.01 TRNA(Phe) + 0.018 TRNA(Gly) + 0.005 TRNA(His) + 0.02 TRNA(Ile) + 0.009 TRNA(Lys) + 0.013 TRNA(Leu) + 0.013 TRNA Asn C10H17O10PR2 + 0.008 TRNA(Pro) + 0.002 TRNA(Gln) + 0.014 TRNA(Arg) + 0.014 TRNA(Ser) + 0.01 TRNA(Thr) + 0.022 TRNA(Val) + 0.002 TRNA(Trp) + 0.005 TRNA(Tyr) + 0.196 capacity pm_translation + 0.196 ADP + 0.0196 capacity pm_folding + macromolecule b2033 (P37750) | cytosol | - | - | -
production reaction for b2034 (µmol) | 0.001 N-Formylmethionyl-tRNA + 0.661 GTP + 0.993 H2O + 0.013 L-Alanyl-tRNA(Ala) + 0.005 L-Cysteinyl-tRNA(Cys) + 0.029 L-Aspartyl-tRNA(Asp) + 0.015 L-Glutamyl-tRNA(Glu) + 0.021 L-Phenylalanyl-tRNA(Phe) + 0.021 Glycyl-tRNA(Gly) + 0.007 L-Histidyl-tRNA(His) + 0.029 L-Isoleucyl-tRNA(Ile) + 0.024 L-Lysine-tRNA (Lys) + 0.028 L-Leucyl-tRNA(Leu) + 0.009 L-Methionyl-tRNA (Met) + 0.016 L-Asparaginyl-tRNA(Asn) + 0.01 L-Prolyl-tRNA(Pro) + 0.009 L-Glutaminyl-tRNA(Gln) + 0.015 L-Arginyl-tRNA(Arg) + 0.027 L-Seryl-tRNA(Ser) + 0.013 L-Threonyl-tRNA(Thr) + 0.021 L-Valyl-tRNA(Val) + 0.004 L-Tryptophanyl-tRNA(Trp) + 0.014 L-Tyrosyl-tRNA(Tyr) + 0.33 ATP → 0.01 TRNA(Met) + 0.001 L-Methionine + 0.001 Formate + 0.661 GDP + 0.991 Phosphate + 1.322 H+ + 0.013 TRNA(Ala) + 0.005 TRNA(Cys) + 0.029 TRNA(Asp) + 0.015 TRNA (Glu) + 0.021 TRNA(Phe) + 0.021 TRNA(Gly) + 0.007 TRNA(His) + 0.029 TRNA(Ile) + 0.024 TRNA(Lys) + 0.028 TRNA(Leu) + 0.016 TRNA Asn C10H17O10PR2 + 0.01 TRNA(Pro) + 0.009 TRNA(Gln) + 0.015 TRNA(Arg) + 0.027 TRNA(Ser) + 0.013 TRNA(Thr) + 0.021 TRNA(Val) + 0.004 TRNA(Trp) + 0.014 TRNA(Tyr) + 0.33 capacity pm_translation + 0.33 ADP + 0.033 capacity pm_folding + macromolecule b2034 (P37749) | cytosol | - | - | -